Phenylalanine, tyrosine and tryptophan biosynthesis in Shigella dysenteriae Sd197
Subsystem of No description (dengxiao01/model_contorl), a genome-scale metabolic model of Shigella dysenteriae Sd197. It holds 3 reactions and 2 genes.
The model file names no subsystems; reactions are grouped by the subsystem or pathway that their identifiers have in BiGG, VMH, KEGG or MetaCyc, so a group may be only a fragment of its pathway.

reaction | equation | compartment | EC | gene rule | PMID
mnxr103226 | 3-phosphoshikimate + phosphoenolpyruvate ⇌ 5-O-(1-carboxyvinyl)-3-phosphoshikimate + phosphate | generic compartment 1 | 2.5.1.19 | aroA;SDY_2353 | -
mnxr149699 | H(+) + 3-dehydroquinate + NADPH ⇌ NADP(+) + L-quinate | generic compartment 1 | 1.1.1.282 | ydiB;SDY_1475 | -
mnxr149701 | NADH + H(+) + 3-dehydroshikimate ⇌ shikimate + NAD(+) | generic compartment 1 | 1.1.1.-, 1.1.1.166, 1.1.1.24, 1.1.1.282 | ydiB;SDY_1475 | -